One subsystem of EromaleaeSJ2008 (maureencarey/paradigm), a genome-scale metabolic model of an organism or community that the file does not name: 4 reactions and 5 genes.
The model file names no subsystems; reactions are grouped by the subsystem or pathway that their identifiers have in BiGG, VMH, KEGG or MetaCyc, so a group may be only a fragment of its pathway.

1. Sulfate adenylyltransferase, EC 2.7.7.4
   ATP + H+ + Sulfate → Adenosine 5'-phosphosulfate + Diphosphate  (cytosol)
   Genes: EROM_041080-t26_1-p1 or EROM_090050-t26_1-p1

2. Nucleoside-diphosphate kinase (ATP dIDP), EC 2.7.4.6
   ATP + DIDP; 2'-deoxyinosine-5'-diphosphate(3-) → ADP + DITP(4-)  (cytosol)
   Genes: EROM_061520-t26_1-p1

3. IDP-apyrase, EC 3.6.1.64, 3.6.1.5, 3.6.1.6
   H2O + IDP → H+ + IMP + Phosphate  (cytosol)
   Genes: EROM_071200-t26_1-p1

4. Adenylate kinase (d form)
   DAMP + DATP → 2 DADP  (cytosol)
   Genes: EROM_060590-t26_1-p1

Subsystem: Nucleotides